# Metabolic pathways - Alkalihalophilus pseudofirmus (part 2 of 8)
KEGG pathway bpf01100
Organism: Alkalihalophilus pseudofirmus (Prokaryotes > Bacteria > Bacilli > Alkalihalophilus)
Projected from a reference pathway through KEGG orthologs, so not all of it need apply to this organism.

Methionine salvage pathway (module M00034, complete in this genome)
Step 4: 5'-Methylthioadenosine <=> 5-Methylthio-D-ribose. 5'-Methylthioadenosine + H2O <=> Adenine + 5-Methylthio-D-ribose (R01401, EC 3.2.2.9). Catalysed by adenosylhomocysteine nucleosidase: mtmN (BpOF4_03810), BpOF4_12870.
Step 5: 5-Methylthio-D-ribose <=> S-Methyl-5-thio-D-ribose 1-phosphate. ATP + 5-Methylthio-D-ribose <=> ADP + S-Methyl-5-thio-D-ribose 1-phosphate (R04143, EC 2.7.1.100). Catalysed by 5-methylthioribose kinase: mtnK (BpOF4_14670).
  Alternative to steps 4-5: 5'-Methylthioadenosine <=> S-Methyl-5-thio-D-ribose 1-phosphate. 5'-Methylthioadenosine + Orthophosphate <=> Adenine + S-Methyl-5-thio-D-ribose 1-phosphate (R01402, EC 2.4.2.28). Catalysed by purine-nucleoside/S-methyl-5'-thioadenosine phosphorylase / adenosine deaminase: BpOF4_00610.
Step 6: S-Methyl-5-thio-D-ribose 1-phosphate <=> S-Methyl-5-thio-D-ribulose 1-phosphate (R04420, EC 5.3.1.23). Catalysed by methylthioribose-1-phosphate isomerase: mtnA (BpOF4_14665).
Step 7: S-Methyl-5-thio-D-ribulose 1-phosphate <=> 2,3-Diketo-5-methylthiopentyl-1-phosphate. S-Methyl-5-thio-D-ribulose 1-phosphate <=> 2,3-Diketo-5-methylthiopentyl-1-phosphate + H2O (R07392, EC 4.2.1.109). Catalysed by methylthioribulose-1-phosphate dehydratase: mtnB (BpOF4_14685).
Step 8: 2,3-Diketo-5-methylthiopentyl-1-phosphate <=> 2-Hydroxy-3-keto-5-methylthiopentenyl-1-phosphate (R07393, EC 5.3.2.5). Catalysed by 2,3-diketo-5-methylthiopentyl-1-phosphate enolase: mtnW (BpOF4_14675).
Step 9: 2-Hydroxy-3-keto-5-methylthiopentenyl-1-phosphate <=> 1,2-Dihydroxy-5-(methylthio)pent-1-en-3-one. 2-Hydroxy-3-keto-5-methylthiopentenyl-1-phosphate + H2O <=> 1,2-Dihydroxy-5-(methylthio)pent-1-en-3-one + Orthophosphate (R07394, EC 3.1.3.87). Catalysed by 2-hydroxy-3-keto-5-methylthiopentenyl-1-phosphate phosphatase: mtnX (BpOF4_14680).
Step 10: 1,2-Dihydroxy-5-(methylthio)pent-1-en-3-one <=> 4-Methylthio-2-oxobutanoic acid. 1,2-Dihydroxy-5-(methylthio)pent-1-en-3-one + Oxygen <=> 4-Methylthio-2-oxobutanoic acid + Formate (R07364, EC 1.13.11.54). Catalysed by 1,2-dihydroxy-3-keto-5-methylthiopentene dioxygenase: BpOF4_14690.
Step 11: 4-Methylthio-2-oxobutanoic acid => L-Methionine. L-Glutamine + 4-Methylthio-2-oxobutanoic acid <=> 2-Oxoglutaramate + L-Methionine (R12507, EC 2.6.1.117). Catalysed by L-glutamine---4-(methylsulfanyl)-2-oxobutanoate aminotransferase: BpOF4_11095.

Glycolysis (Embden-Meyerhof pathway), glucose => pyruvate (module M00001, complete in this genome)
Step 1: alpha-D-Glucose <=> alpha-D-Glucose 6-phosphate. ATP + alpha-D-Glucose <=> ADP + alpha-D-Glucose 6-phosphate (R01786, EC 2.7.1.2). Catalysed by glucokinase: glcK (BpOF4_14010).
Step 2: alpha-D-Glucose 6-phosphate <=> D-Fructose 6-phosphate (R13199, EC 5.3.1.9). Catalysed by glucose-6-phosphate isomerase: pgi (BpOF4_04585).
Step 3: D-Fructose 6-phosphate <=> D-Fructose 1,6-bisphosphate. ATP + D-Fructose 6-phosphate <=> ADP + D-Fructose 1,6-bisphosphate (R00756, EC 2.7.1.11). Catalysed by 6-phosphofructokinase 1: pfkA (BpOF4_03385).
Step 4: D-Fructose 1,6-bisphosphate <=> Glycerone phosphate + D-Glyceraldehyde 3-phosphate (R01068, EC 4.1.2.13). Catalysed by fructose-bisphosphate aldolase, class II: fbaA (BpOF4_07010).
Step 5: Glycerone phosphate <=> D-Glyceraldehyde 3-phosphate. D-Glyceraldehyde 3-phosphate <=> Glycerone phosphate (R01015, EC 5.3.1.1). Catalysed by triosephosphate isomerase (TIM): tpiA (BpOF4_05280).
Step 6: D-Glyceraldehyde 3-phosphate <=> 3-Phospho-D-glyceroyl phosphate. D-Glyceraldehyde 3-phosphate + Orthophosphate + NAD+ <=> 3-Phospho-D-glyceroyl phosphate + NADH + H+ (R01061, EC 1.2.1.12, 1.2.1.59). Catalysed by glyceraldehyde 3-phosphate dehydrogenase (phosphorylating): BpOF4_05290; glyceraldehyde-3-phosphate dehydrogenase (NAD(P)+) (phosphorylating): gapB (BpOF4_03310). Alternatively: D-Glyceraldehyde 3-phosphate + Orthophosphate + NADP+ <=> 3-Phospho-D-glyceroyl phosphate + NADPH + H+ (R01063, EC 1.2.1.59). Catalysed by glyceraldehyde-3-phosphate dehydrogenase (NAD(P)+) (phosphorylating): gapB.
Step 7: 3-Phospho-D-glyceroyl phosphate <=> 3-Phospho-D-glycerate. ATP + 3-Phospho-D-glycerate <=> ADP + 3-Phospho-D-glyceroyl phosphate (R01512, EC 2.7.2.3). Catalysed by phosphoglycerate kinase: pgk (BpOF4_05285).
Step 8: 3-Phospho-D-glycerate <=> 2-Phospho-D-glycerate. 2-Phospho-D-glycerate <=> 3-Phospho-D-glycerate (R01518, EC 5.4.2.11, 5.4.2.12). Catalysed by 2,3-bisphosphoglycerate-dependent phosphoglycerate mutase: gpm (BpOF4_03715), gpm (BpOF4_16205); 2,3-bisphosphoglycerate-independent phosphoglycerate mutase: pgm (BpOF4_05275).
Step 9: 2-Phospho-D-glycerate <=> Phosphoenolpyruvate. 2-Phospho-D-glycerate <=> Phosphoenolpyruvate + H2O (R00658, EC 4.2.1.11). Catalysed by enolase 1/2/3: eno (BpOF4_05270).
Step 10: Phosphoenolpyruvate <=> Pyruvate. ATP + Pyruvate <=> ADP + Phosphoenolpyruvate (R00200, EC 2.7.1.40). Catalysed by pyruvate kinase: pykA (BpOF4_03380).

Catechol meta-cleavage, catechol => acetyl-CoA / 4-methylcatechol => propanoyl-CoA (module M00569, complete in this genome)
Step 1: Catechol <=> 2-Hydroxymuconate semialdehyde. Catechol + Oxygen <=> 2-Hydroxymuconate semialdehyde (R00816, EC 1.13.11.2). Catalysed by catechol 2,3-dioxygenase: BpOF4_17485.
Step 2: 2-Hydroxymuconate semialdehyde <=> 2-Hydroxymuconate. 2-Hydroxymuconate semialdehyde + NAD+ + H2O <=> 2-Hydroxymuconate + NADH + H+ (R02762, EC 1.2.1.85). Catalysed by aminomuconate-semialdehyde/2-hydroxymuconate-6-semialdehyde dehydrogenase: BpOF4_12595.
Step 3: 2-Hydroxymuconate <=> gamma-Oxalocrotonate (R03966, EC 5.3.2.6). Catalysed by 4-oxalocrotonate tautomerase: BpOF4_07175, BpOF4_12620.
Step 4: gamma-Oxalocrotonate <=> 2-Hydroxy-2,4-pentadienoate. gamma-Oxalocrotonate <=> 2-Hydroxy-2,4-pentadienoate + CO2 (R02602, EC 4.1.1.77). Catalysed by 2-oxo-3-hexenedioate decarboxylase: BpOF4_12615.
Step 5: 2-Hydroxy-2,4-pentadienoate <=> 4-Hydroxy-2-oxopentanoate. 2-Hydroxy-2,4-pentadienoate + H2O <=> 4-Hydroxy-2-oxopentanoate (R02601, EC 4.2.1.80). Catalysed by 2-keto-4-pentenoate hydratase: BpOF4_12600.
Step 6: 4-Hydroxy-2-oxopentanoate <=> Pyruvate + Acetaldehyde. Acetaldehyde + Pyruvate <=> 4-Hydroxy-2-oxopentanoate (R00750, EC 4.1.3.39). Catalysed by 4-hydroxy 2-oxovalerate aldolase: BpOF4_12610.
Step 7: Acetaldehyde <=> Acetyl-CoA. Acetaldehyde + CoA + NAD+ <=> Acetyl-CoA + NADH + H+ (R00228, EC 1.2.1.10). Catalysed by acetaldehyde dehydrogenase: BpOF4_12605.
Step 8: New starting compound: 4-Methylcatechol <=> 2-Hydroxy-5-methyl-cis,cis-muconic semialdehyde. 4-Methylcatechol + Oxygen <=> 2-Hydroxy-5-methyl-cis,cis-muconic semialdehyde (R05295, EC 1.13.11.2). Catalysed by catechol 2,3-dioxygenase: BpOF4_17485.
Step 9: 2-Hydroxy-5-methyl-cis,cis-muconic semialdehyde <=> 2-Hydroxy-5-methyl-cis,cis-muconate. 2-Hydroxy-5-methyl-cis,cis-muconic semialdehyde + NAD+ + H2O <=> 2-Hydroxy-5-methyl-cis,cis-muconate + NADH + H+ (R05353, EC 1.2.1.85). Catalysed by aminomuconate-semialdehyde/2-hydroxymuconate-6-semialdehyde dehydrogenase: BpOF4_12595.
Step 10: 2-Hydroxy-5-methyl-cis,cis-muconate <=> 2-Oxo-5-methyl-cis-muconate (R05389, EC 5.3.2.6). Catalysed by 4-oxalocrotonate tautomerase: BpOF4_07175, BpOF4_12620.
Step 11: 2-Oxo-5-methyl-cis-muconate <=> 2-Hydroxy-cis-hex-2,4-dienoate. 2-Oxo-5-methyl-cis-muconate <=> 2-Hydroxy-cis-hex-2,4-dienoate + CO2 (R05374, EC 4.1.1.77). Catalysed by 2-oxo-3-hexenedioate decarboxylase: BpOF4_12615.
Step 12: 2-Hydroxy-cis-hex-2,4-dienoate <=> 4-Hydroxy-2-oxohexanoic acid. Reaction R05864. No gene is listed for this step.
Step 13: 4-Hydroxy-2-oxohexanoic acid <=> Pyruvate + Propanal. Reaction R05298. No gene is listed for this step.
Step 14: Propanal <=> Propanoyl-CoA. Reaction R09097. No gene is listed for this step.

Histidine biosynthesis, PRPP => histidine (module M00026, complete in this genome)
Step 1: 5-Phospho-alpha-D-ribose 1-diphosphate <=> 1-(5-Phospho-D-ribosyl)-ATP. 1-(5-Phospho-D-ribosyl)-ATP + Diphosphate <=> ATP + 5-Phospho-alpha-D-ribose 1-diphosphate (R01071, EC 2.4.2.17). Catalysed by ATP phosphoribosyltransferase: hisG (BpOF4_05385); ATP phosphoribosyltransferase regulatory subunit: hisZ (BpOF4_05390).
Step 2: 1-(5-Phospho-D-ribosyl)-ATP <=> Phosphoribosyl-AMP. 1-(5-Phospho-D-ribosyl)-ATP + H2O <=> Phosphoribosyl-AMP + Diphosphate (R04035, EC 3.6.1.31). Catalysed by phosphoribosyl-AMP cyclohydrolase / phosphoribosyl-ATP pyrophosphohydrolase: hisI (BpOF4_05355).
Step 3: Phosphoribosyl-AMP <=> 5-(5-Phospho-D-ribosylaminoformimino)-1-(5-phosphoribosyl)-imidazole-4-carboxamide. Phosphoribosyl-AMP + H2O <=> 5-(5-Phospho-D-ribosylaminoformimino)-1-(5-phosphoribosyl)-imidazole-4-carboxamide (R04037, EC 3.5.4.19). Catalysed by phosphoribosyl-AMP cyclohydrolase / phosphoribosyl-ATP pyrophosphohydrolase: hisI.
Step 4: 5-(5-Phospho-D-ribosylaminoformimino)-1-(5-phosphoribosyl)-imidazole-4-carboxamide <=> N-(5'-Phospho-D-1'-ribulosylformimino)-5-amino-1-(5''-phospho-D-ribosyl)-4-imidazolecarboxamide (R04640, EC 5.3.1.16). Catalysed by phosphoribosylformimino-5-aminoimidazole carboxamide ribotide isomerase: hisA (BpOF4_05365).
Step 5: N-(5'-Phospho-D-1'-ribulosylformimino)-5-amino-1-(5''-phospho-D-ribosyl)-4-imidazolecarboxamide <=> D-erythro-1-(Imidazol-4-yl)glycerol 3-phosphate. N-(5'-Phospho-D-1'-ribulosylformimino)-5-amino-1-(5''-phospho-D-ribosyl)-4-imidazolecarboxamide + L-Glutamine <=> D-erythro-1-(Imidazol-4-yl)glycerol 3-phosphate + 1-(5'-Phosphoribosyl)-5-amino-4-imidazolecarboxamide + L-Glutamate (R04558, EC 4.3.2.10). Catalysed by imidazole glycerol-phosphate synthase subunit HisF: hisF (BpOF4_05360); imidazole glycerol-phosphate synthase subunit HisH: hisH (BpOF4_05370).
Step 6: D-erythro-1-(Imidazol-4-yl)glycerol 3-phosphate <=> 3-(Imidazol-4-yl)-2-oxopropyl phosphate. D-erythro-1-(Imidazol-4-yl)glycerol 3-phosphate <=> 3-(Imidazol-4-yl)-2-oxopropyl phosphate + H2O (R03457, EC 4.2.1.19). Catalysed by imidazoleglycerol-phosphate dehydratase: hisB (BpOF4_05375).
Step 7: 3-(Imidazol-4-yl)-2-oxopropyl phosphate <=> L-Histidinol phosphate. L-Histidinol phosphate + 2-Oxoglutarate <=> 3-(Imidazol-4-yl)-2-oxopropyl phosphate + L-Glutamate (R03243, EC 2.6.1.9). Catalysed by histidinol-phosphate aminotransferase: hisH (BpOF4_15485).
Step 8: L-Histidinol phosphate <=> L-Histidinol. L-Histidinol phosphate + H2O <=> L-Histidinol + Orthophosphate (R03013, EC 3.1.3.15). Catalysed by histidinol-phosphatase (PHP family): BpOF4_03575, hisJ (BpOF4_15175).
Step 9: L-Histidinol <=> L-Histidinal. L-Histidinol + NAD+ <=> L-Histidinal + NADH + H+ (R03012, EC 1.1.1.23). Catalysed by histidinol dehydrogenase: hisD (BpOF4_05380).
Step 10: L-Histidinal <=> L-Histidine. L-Histidinal + H2O + NAD+ <=> L-Histidine + NADH + H+ (R01163, EC 1.1.1.23). Catalysed by histidinol dehydrogenase: hisD.

Methionine biosynthesis, aspartate => homoserine => methionine (module M00017, complete in this genome)
Step 1: L-Aspartate <=> 4-Phospho-L-aspartate. ATP + L-Aspartate <=> ADP + 4-Phospho-L-aspartate (R00480, EC 2.7.2.4). Catalysed by aspartate kinase: lysC (BpOF4_03135), yclM (BpOF4_14440), dapG (BpOF4_19665).
Step 2: 4-Phospho-L-aspartate <=> L-Aspartate 4-semialdehyde. L-Aspartate 4-semialdehyde + Orthophosphate + NADP+ <=> 4-Phospho-L-aspartate + NADPH + H+ (R02291, EC 1.2.1.11). Catalysed by aspartate-semialdehyde dehydrogenase: asd (BpOF4_19670).
Step 3: L-Aspartate 4-semialdehyde <=> L-Homoserine. L-Homoserine + NAD+ <=> L-Aspartate 4-semialdehyde + NADH + H+ (R01773, EC 1.1.1.3). Catalysed by homoserine dehydrogenase: hdhA (BpOF4_04890), hom (BpOF4_11785), hom (BpOF4_15865). Alternatively: L-Homoserine + NADP+ <=> L-Aspartate 4-semialdehyde + NADPH + H+ (R01775, EC 1.1.1.3). Catalysed by homoserine dehydrogenase: hdhA, hom.
Step 4: L-Homoserine <=> O-Succinyl-L-homoserine. Succinyl-CoA + L-Homoserine <=> CoA + O-Succinyl-L-homoserine (R01777, EC 2.3.1.46). Catalysed by homoserine O-succinyltransferase/O-acetyltransferase: metA (BpOF4_19170).
Step 5: O-Succinyl-L-homoserine <=> L-Cystathionine. O-Succinyl-L-homoserine + L-Cysteine <=> L-Cystathionine + Succinate (R03260, EC 2.5.1.48). Catalysed by cystathionine gamma-synthase: metC (BpOF4_15295), metB (BpOF4_15860).
Step 6: From the product of step 3: L-Homoserine <=> O-Phospho-L-homoserine. ATP + L-Homoserine <=> ADP + O-Phospho-L-homoserine (R01771, EC 2.7.1.39). Catalysed by homoserine kinase: thrB (BpOF4_04880).
Step 7: O-Phospho-L-homoserine <=> L-Cystathionine. Reaction R13363. No gene is listed for this step.
Step 8: L-Cystathionine <=> L-Homocysteine. L-Cystathionine + H2O <=> L-Homocysteine + Ammonia + Pyruvate (R01286, EC 4.4.1.13). Catalysed by cysteine-S-conjugate beta-lyase: patB (BpOF4_04215).
Step 9: L-Homocysteine <=> L-Methionine. 5-Methyltetrahydrofolate + L-Homocysteine <=> Tetrahydrofolate + L-Methionine (R00946, EC 2.1.1.13). Catalysed by 5-methyltetrahydrofolate--homocysteine methyltransferase: metH (BpOF4_15305); methionine synthase / methylenetetrahydrofolate reductase (NADH): yitJ (BpOF4_15300). Alternatively: 5-Methyltetrahydropteroyltri-L-glutamate + L-Homocysteine <=> Tetrahydropteroyltri-L-glutamate + L-Methionine (R04405, EC 2.1.1.14). Catalysed by 5-methyltetrahydropteroyltriglutamate--homocysteine methyltransferase: BpOF4_02645.

Cobalamin biosynthesis, cobyrinate a,c-diamide => cobalamin (module M00122, complete in this genome)
Step 1: Cob(II)yrinate a,c diamide <=> Adenosyl cobyrinate a,c diamide. 2 ATP + 2 Cob(II)yrinate a,c diamide + [Reduced NADPH---hemoprotein reductase] <=> 2 Triphosphate + 2 Adenosyl cobyrinate a,c diamide + [Oxidized NADPH---hemoprotein reductase] (R12184, EC 2.5.1.17). Catalysed by cob(I)alamin adenosyltransferase: BpOF4_15140.
Step 2: Adenosyl cobyrinate a,c diamide <=> Adenosyl cobyrinate hexaamide. Adenosyl cobyrinate a,c diamide + 4 L-Glutamine + 4 ATP + 4 H2O <=> Adenosyl cobyrinate hexaamide + 4 L-Glutamate + 4 Orthophosphate + 4 ADP (R05225, EC 6.3.5.10). Catalysed by adenosylcobyric acid synthase: cobQ (BpOF4_15120).
Step 3: Adenosyl cobyrinate hexaamide <=> Adenosyl cobinamide. ATP + Adenosyl cobyrinate hexaamide + (R)-1-Aminopropan-2-ol <=> ADP + Orthophosphate + Adenosyl cobinamide (R07302, EC 6.3.1.10). Catalysed by adenosylcobinamide-phosphate synthase: cobD (BpOF4_15105).
Step 4: Adenosyl cobinamide <=> Adenosyl cobinamide phosphate. Adenosyl cobinamide + ATP <=> Adenosyl cobinamide phosphate + ADP (R05221, EC 2.7.1.156). Catalysed by adenosylcobinamide kinase / adenosylcobinamide-phosphate guanylyltransferase: cobU (BpOF4_15115), BpOF4_15135. Alternatively: Adenosyl cobinamide + GTP <=> Adenosyl cobinamide phosphate + GDP (R06558, EC 2.7.1.156). Catalysed by adenosylcobinamide kinase / adenosylcobinamide-phosphate guanylyltransferase: cobU, BpOF4_15135.
  Alternative to steps 3-4: Adenosyl cobyrinate hexaamide <=> Adenosyl cobinamide phosphate. Adenosyl cobyrinate hexaamide + D-1-Aminopropan-2-ol O-phosphate + ATP <=> Adenosyl cobinamide phosphate + ADP + Orthophosphate (R06529, EC 6.3.1.10). Catalysed by adenosylcobinamide-phosphate synthase: cobD.
Step 5: Adenosyl cobinamide phosphate <=> Adenosine-GDP-cobinamide. Adenosyl cobinamide phosphate + GTP <=> Adenosine-GDP-cobinamide + Diphosphate (R05222, EC 2.7.7.62). Catalysed by adenosylcobinamide kinase / adenosylcobinamide-phosphate guanylyltransferase: cobU, BpOF4_15135.
Step 6: New starting compound: Dimethylbenzimidazole <=> N1-(5-Phospho-alpha-D-ribosyl)-5,6-dimethylbenzimidazole. Nicotinate D-ribonucleotide + Dimethylbenzimidazole <=> Nicotinate + N1-(5-Phospho-alpha-D-ribosyl)-5,6-dimethylbenzimidazole + H+ (R04148, EC 2.4.2.21). Catalysed by nicotinate-nucleotide--dimethylbenzimidazole phosphoribosyltransferase: cobT (BpOF4_18475).
Step 7: N1-(5-Phospho-alpha-D-ribosyl)-5,6-dimethylbenzimidazole <=> alpha-Ribazole. N1-(5-Phospho-alpha-D-ribosyl)-5,6-dimethylbenzimidazole + H2O <=> alpha-Ribazole + Orthophosphate (R04594, EC 3.1.3.73). Catalysed by alpha-ribazole phosphatase: cobC (BpOF4_15130).
Step 8: Adenosine-GDP-cobinamide + alpha-Ribazole <=> Cobamide coenzyme. Cobamide coenzyme + GMP <=> Adenosine-GDP-cobinamide + alpha-Ribazole (R05223, EC 2.7.8.26). Catalysed by adenosylcobinamide-GDP ribazoletransferase: cobS (BpOF4_15125).

Riboflavin biosynthesis, plants and bacteria, GTP => riboflavin/FMN/FAD (module M00125, complete in this genome)
Step 1: GTP <=> 2,5-Diamino-6-(5-phospho-D-ribosylamino)pyrimidin-4(3H)-one. GTP + 4 H2O <=> Formate + 2,5-Diamino-6-(5-phospho-D-ribosylamino)pyrimidin-4(3H)-one + 2 Orthophosphate (R00425, EC 3.5.4.25). Catalysed by 3,4-dihydroxy 2-butanone 4-phosphate synthase / GTP cyclohydrolase II: ribBA (BpOF4_14935).
Step 2: 2,5-Diamino-6-(5-phospho-D-ribosylamino)pyrimidin-4(3H)-one <=> 5-Amino-6-(5'-phosphoribosylamino)uracil. 2,5-Diamino-6-(5-phospho-D-ribosylamino)pyrimidin-4(3H)-one + H2O <=> 5-Amino-6-(5'-phosphoribosylamino)uracil + Ammonia (R03459, EC 3.5.4.26). Catalysed by diaminohydroxyphosphoribosylaminopyrimidine deaminase / 5-amino-6-(5-phosphoribosylamino)uracil reductase: ribD (BpOF4_14925).
Step 3: 5-Amino-6-(5'-phosphoribosylamino)uracil <=> 5-Amino-6-(5'-phospho-D-ribitylamino)uracil. 5-Amino-6-(5'-phospho-D-ribitylamino)uracil + NADP+ <=> 5-Amino-6-(5'-phosphoribosylamino)uracil + NADPH + H+ (R03458, EC 1.1.1.193). Catalysed by diaminohydroxyphosphoribosylaminopyrimidine deaminase / 5-amino-6-(5-phosphoribosylamino)uracil reductase: ribD.
Step 4: 5-Amino-6-(5'-phospho-D-ribitylamino)uracil <=> 5-Amino-6-(1-D-ribitylamino)uracil. 5-Amino-6-(5'-phospho-D-ribitylamino)uracil + H2O <=> 5-Amino-6-(1-D-ribitylamino)uracil + Orthophosphate (R07280, EC 3.1.3.104). Catalysed by 5-amino-6-(5-phospho-D-ribitylamino)uracil phosphatase: BpOF4_02210.
Step 5: New starting compound: D-Ribulose 5-phosphate <=> L-3,4-Dihydroxybutan-2-one 4-phosphate. D-Ribulose 5-phosphate <=> L-3,4-Dihydroxybutan-2-one 4-phosphate + Formate (R07281, EC 4.1.99.12). Catalysed by 3,4-dihydroxy 2-butanone 4-phosphate synthase / GTP cyclohydrolase II: ribBA.
Step 6: 5-Amino-6-(1-D-ribitylamino)uracil + L-3,4-Dihydroxybutan-2-one 4-phosphate <=> 6,7-Dimethyl-8-(D-ribityl)lumazine. 5-Amino-6-(1-D-ribitylamino)uracil + L-3,4-Dihydroxybutan-2-one 4-phosphate <=> 6,7-Dimethyl-8-(D-ribityl)lumazine + 2 H2O + Orthophosphate (R04457, EC 2.5.1.78). Catalysed by 6,7-dimethyl-8-ribityllumazine synthase: ribH (BpOF4_14940).
Step 7: 6,7-Dimethyl-8-(D-ribityl)lumazine <=> Riboflavin. 2 6,7-Dimethyl-8-(D-ribityl)lumazine <=> Riboflavin + 5-Amino-6-(1-D-ribitylamino)uracil (R00066, EC 2.5.1.9). Catalysed by riboflavin synthase: ribE (BpOF4_14930).
Step 8: Riboflavin <=> FMN. ATP + Riboflavin <=> ADP + FMN (R00549, EC 2.7.1.26). Catalysed by riboflavin kinase / FMN adenylyltransferase: ribC (BpOF4_19710).
Step 9: FMN <=> FAD. ATP + FMN <=> Diphosphate + FAD (R00161, EC 2.7.7.2). Catalysed by riboflavin kinase / FMN adenylyltransferase: ribC.

Gluconeogenesis, oxaloacetate => fructose-6P (module M00003, complete in this genome)
Step 1: Oxaloacetate <=> Phosphoenolpyruvate. ATP + Oxaloacetate <=> ADP + Phosphoenolpyruvate + CO2 (R00341, EC 4.1.1.49). Catalysed by phosphoenolpyruvate carboxykinase (ATP): pckA (BpOF4_04150).
Step 2: Phosphoenolpyruvate <=> 2-Phospho-D-glycerate. Reaction R00658 (eno), as in step 9 of module M00001.
Step 3: 2-Phospho-D-glycerate <=> 3-Phospho-D-glycerate. Reaction R01518 (gpm, pgm), as in step 8 of module M00001.
Step 4: 3-Phospho-D-glycerate <=> 3-Phospho-D-glyceroyl phosphate. Reaction R01512 (pgk), as in step 7 of module M00001.
Step 5: 3-Phospho-D-glyceroyl phosphate <=> D-Glyceraldehyde 3-phosphate. Reaction R01061 (BpOF4_05290, gapB), as in step 6 of module M00001. Alternatively: Reaction R01063 (gapB), as in step 6 of module M00001.
Step 6: D-Glyceraldehyde 3-phosphate <=> Glycerone phosphate. Reaction R01015 (tpiA), as in step 5 of module M00001.
Step 7: Glycerone phosphate + D-Glyceraldehyde 3-phosphate <=> D-Fructose 1,6-bisphosphate. Reaction R01068 (fbaA), as in step 4 of module M00001.
Step 8: D-Fructose 1,6-bisphosphate <=> D-Fructose 6-phosphate. D-Fructose 1,6-bisphosphate + H2O <=> D-Fructose 6-phosphate + Orthophosphate (R00762, EC 3.1.3.11). Catalysed by fructose-1,6-bisphosphatase II: glpX (BpOF4_04925), glpX (BpOF4_06995).

C5 isoprenoid biosynthesis, non-mevalonate pathway (module M00096, complete in this genome)
Step 1: D-Glyceraldehyde 3-phosphate + Pyruvate <=> 1-Deoxy-D-xylulose 5-phosphate. Pyruvate + D-Glyceraldehyde 3-phosphate <=> 1-Deoxy-D-xylulose 5-phosphate + CO2 (R05636, EC 2.2.1.7). Catalysed by 1-deoxy-D-xylulose-5-phosphate synthase: BpOF4_01495.
Step 2: 1-Deoxy-D-xylulose 5-phosphate <=> 2-C-Methyl-D-erythritol 4-phosphate. 2-C-Methyl-D-erythritol 4-phosphate + NADP+ <=> 1-Deoxy-D-xylulose 5-phosphate + NADPH + H+ (R05688, EC 1.1.1.267). Catalysed by 1-deoxy-D-xylulose-5-phosphate reductoisomerase: dxr2 (BpOF4_00015).
Step 3: 2-C-Methyl-D-erythritol 4-phosphate <=> 4-(Cytidine 5'-diphospho)-2-C-methyl-D-erythritol. 2-C-Methyl-D-erythritol 4-phosphate + CTP <=> 4-(Cytidine 5'-diphospho)-2-C-methyl-D-erythritol + Diphosphate (R05633, EC 2.7.7.60). Catalysed by 2-C-methyl-D-erythritol 4-phosphate cytidylyltransferase: ispD (BpOF4_08425).
Step 4: 4-(Cytidine 5'-diphospho)-2-C-methyl-D-erythritol <=> 2-Phospho-4-(cytidine 5'-diphospho)-2-C-methyl-D-erythritol. 4-(Cytidine 5'-diphospho)-2-C-methyl-D-erythritol + ATP <=> 2-Phospho-4-(cytidine 5'-diphospho)-2-C-methyl-D-erythritol + ADP (R05634, EC 2.7.1.148). Catalysed by 4-diphosphocytidyl-2-C-methyl-D-erythritol kinase: ipk (BpOF4_08200).
Step 5: 2-Phospho-4-(cytidine 5'-diphospho)-2-C-methyl-D-erythritol <=> 2-C-Methyl-D-erythritol 2,4-cyclodiphosphate. 2-Phospho-4-(cytidine 5'-diphospho)-2-C-methyl-D-erythritol <=> 2-C-Methyl-D-erythritol 2,4-cyclodiphosphate + CMP (R05637, EC 4.6.1.12). Catalysed by 2-C-methyl-D-erythritol 2,4-cyclodiphosphate synthase: ispF (BpOF4_08430).
Step 6: 2-C-Methyl-D-erythritol 2,4-cyclodiphosphate <=> 1-Hydroxy-2-methyl-2-butenyl 4-diphosphate. 2-C-Methyl-D-erythritol 2,4-cyclodiphosphate + 2 Reduced ferredoxin <=> 1-Hydroxy-2-methyl-2-butenyl 4-diphosphate + H2O + 2 Oxidized ferredoxin (R08689, EC 1.17.7.1). Catalysed by (E)-4-hydroxy-3-methylbut-2-enyl-diphosphate synthase: ispG (BpOF4_13850). Alternatively: 1-Hydroxy-2-methyl-2-butenyl 4-diphosphate + H2O + Oxidized flavodoxin <=> 2-C-Methyl-D-erythritol 2,4-cyclodiphosphate + Reduced flavodoxin (R10859, EC 1.17.7.3). Catalysed by (E)-4-hydroxy-3-methylbut-2-enyl-diphosphate synthase: ispG.
Step 7: 1-Hydroxy-2-methyl-2-butenyl 4-diphosphate <=> Isopentenyl diphosphate. 1-Hydroxy-2-methyl-2-butenyl 4-diphosphate + 2 Reduced ferredoxin + 2 H+ <=> Isopentenyl diphosphate + 2 Oxidized ferredoxin + H2O (R05884, EC 1.17.7.4). Catalysed by 4-hydroxy-3-methylbut-2-en-1-yl diphosphate reductase: ispH (BpOF4_13755).
Step 8: Isopentenyl diphosphate <=> Dimethylallyl diphosphate (R01123, EC 5.3.3.2). Catalysed by isopentenyl-diphosphate Delta-isomerase: ippI (BpOF4_15340).

Heme biosynthesis, bacteria, glutamyl-tRNA => coproporphyrin III => heme (module M00926, complete in this genome)
Step 1: L-Glutamyl-tRNA(Glu) <=> (S)-4-Amino-5-oxopentanoate. L-Glutamyl-tRNA(Glu) + NADPH + H+ <=> (S)-4-Amino-5-oxopentanoate + tRNA(Glu) + NADP+ (R04109, EC 1.2.1.70). Catalysed by glutamyl-tRNA reductase: hemA (BpOF4_02945).
Step 2: (S)-4-Amino-5-oxopentanoate <=> 5-Aminolevulinate. 5-Aminolevulinate <=> (S)-4-Amino-5-oxopentanoate (R02272, EC 5.4.3.8). Catalysed by glutamate-1-semialdehyde 2,1-aminomutase: hemL (BpOF4_02380), hemL (BpOF4_02920), gsaB (BpOF4_10890).
Step 3: 5-Aminolevulinate <=> Porphobilinogen. 2 5-Aminolevulinate <=> Porphobilinogen + 2 H2O (R00036, EC 4.2.1.24). Catalysed by porphobilinogen synthase: alaD (BpOF4_02925).
Step 4: Porphobilinogen <=> Hydroxymethylbilane. 4 Porphobilinogen + H2O <=> Hydroxymethylbilane + 4 Ammonia (R00084, EC 2.5.1.61). Catalysed by hydroxymethylbilane synthase: hemC (BpOF4_02935).
Step 5: Hydroxymethylbilane <=> Uroporphyrinogen III. Hydroxymethylbilane <=> Uroporphyrinogen III + H2O (R03165, EC 4.2.1.75). Catalysed by uroporphyrinogen-III synthase: hemD (BpOF4_02930), hemD (BpOF4_18720); uroporphyrinogen III methyltransferase / synthase: nasF (BpOF4_05585), nasF (BpOF4_14415).
Step 6: Uroporphyrinogen III <=> Coproporphyrinogen III. Uroporphyrinogen III <=> Coproporphyrinogen III + 4 CO2 (R03197, EC 4.1.1.37). Catalysed by uroporphyrinogen decarboxylase: hemE (BpOF4_11580).
Step 7: Coproporphyrinogen III <=> Coproporphyrin III. Coproporphyrinogen III + 3 Oxygen <=> Coproporphyrin III + 3 Hydrogen peroxide (R04178, EC 1.3.3.15). Catalysed by protoporphyrinogen/coproporphyrinogen III oxidase: hemY (BpOF4_11590).
Step 8: Coproporphyrin III <=> Fe-coproporphyrin III. Fe-coproporphyrin III + 2 H+ <=> Coproporphyrin III + Fe2+ (R11329, EC 4.99.1.9). Catalysed by protoporphyrin/coproporphyrin ferrochelatase: hemH2 (BpOF4_11585).
Step 9: Fe-coproporphyrin III <=> Heme. Fe-coproporphyrin III + 2 Hydrogen peroxide <=> Heme + 2 CO2 + 4 H2O (R11522, EC 1.3.98.5). Catalysed by hydrogen peroxide-dependent heme synthase: ywfI (BpOF4_07220).

Lysine biosynthesis, DAP aminotransferase pathway, aspartate => lysine (module M00527, complete in this genome)
Step 1: L-Aspartate <=> 4-Phospho-L-aspartate. Reaction R00480 (lysC, yclM, dapG), as in step 1 of module M00017.
Step 2: 4-Phospho-L-aspartate <=> L-Aspartate 4-semialdehyde. Reaction R02291 (asd), as in step 2 of module M00017.
Step 3: L-Aspartate 4-semialdehyde <=> (2S,4S)-4-Hydroxy-2,3,4,5-tetrahydrodipicolinate. L-Aspartate 4-semialdehyde + Pyruvate <=> (2S,4S)-4-Hydroxy-2,3,4,5-tetrahydrodipicolinate + H2O (R10147, EC 4.3.3.7). Catalysed by 4-hydroxy-tetrahydrodipicolinate synthase: dapA (BpOF4_15885), dapA (BpOF4_19660).
Step 4: (2S,4S)-4-Hydroxy-2,3,4,5-tetrahydrodipicolinate <=> 2,3,4,5-Tetrahydrodipicolinate. 2,3,4,5-Tetrahydrodipicolinate + NAD+ + H2O <=> (2S,4S)-4-Hydroxy-2,3,4,5-tetrahydrodipicolinate + NADH + H+ (R04198, EC 1.17.1.8). Catalysed by 4-hydroxy-tetrahydrodipicolinate reductase: dapB (BpOF4_15565). Alternatively: 2,3,4,5-Tetrahydrodipicolinate + NADP+ + H2O <=> (2S,4S)-4-Hydroxy-2,3,4,5-tetrahydrodipicolinate + NADPH + H+ (R04199, EC 1.17.1.8). Catalysed by 4-hydroxy-tetrahydrodipicolinate reductase: dapB.
Step 5: 2,3,4,5-Tetrahydrodipicolinate <=> LL-2,6-Diaminoheptanedioate. LL-2,6-Diaminoheptanedioate + 2-Oxoglutarate <=> 2,3,4,5-Tetrahydrodipicolinate + L-Glutamate + H2O (R07613, EC 2.6.1.83). Catalysed by LL-diaminopimelate aminotransferase: aspB (BpOF4_10855).
Step 6: LL-2,6-Diaminoheptanedioate <=> meso-2,6-Diaminoheptanedioate (R02735, EC 5.1.1.7). Catalysed by diaminopimelate epimerase: dapF (BpOF4_04840).
Step 7: meso-2,6-Diaminoheptanedioate <=> L-Lysine. meso-2,6-Diaminoheptanedioate <=> L-Lysine + CO2 (R00451, EC 4.1.1.20). Catalysed by diaminopimelate decarboxylase: BpOF4_14880.

Deoxyribonucleotide biosynthesis, ADP/GDP/CDP/UDP => dATP/dGTP/dCTP/dUTP (module M00053, complete in this genome)
Step 1: ADP <=> dADP. dADP + Thioredoxin disulfide + H2O <=> Thioredoxin + ADP (R02017, EC 1.17.4.1). Catalysed by ribonucleoside-diphosphate reductase alpha chain: nrdA (BpOF4_01645), nrdA (BpOF4_09830); ribonucleoside-diphosphate reductase beta chain: nrdB (BpOF4_09835).
Step 2: dADP <=> dATP. ATP + dADP <=> ADP + dATP (R01137, EC 2.7.4.6). Catalysed by nucleoside-diphosphate kinase: ndk (BpOF4_15425).
Step 3: New starting compound: GDP <=> dGDP. dGDP + Thioredoxin disulfide + H2O <=> GDP + Thioredoxin (R02019, EC 1.17.4.1). Catalysed by ribonucleoside-diphosphate reductase alpha chain: nrdA; ribonucleoside-diphosphate reductase beta chain: nrdB.
Step 4: dGDP <=> dGTP. ATP + dGDP <=> ADP + dGTP (R01857, EC 2.7.4.6). Catalysed by nucleoside-diphosphate kinase: ndk.
Step 5: New starting compound: CDP <=> dCDP. dCDP + Thioredoxin disulfide + H2O <=> Thioredoxin + CDP (R02024, EC 1.17.4.1). Catalysed by ribonucleoside-diphosphate reductase alpha chain: nrdA; ribonucleoside-diphosphate reductase beta chain: nrdB.
Step 6: dCDP <=> dCTP. ATP + dCDP <=> ADP + dCTP (R02326, EC 2.7.4.6). Catalysed by nucleoside-diphosphate kinase: ndk.
Step 7: New starting compound: UDP <=> dUDP. dUDP + Thioredoxin disulfide + H2O <=> Thioredoxin + UDP (R02018, EC 1.17.4.1). Catalysed by ribonucleoside-diphosphate reductase alpha chain: nrdA; ribonucleoside-diphosphate reductase beta chain: nrdB.
Step 8: dUDP <=> dUTP. ATP + dUDP <=> ADP + dUTP (R02331, EC 2.7.4.6). Catalysed by nucleoside-diphosphate kinase: ndk.

Siroheme biosynthesis, glutamyl-tRNA => siroheme (module M00846, complete in this genome)
Step 1: L-Glutamyl-tRNA(Glu) <=> (S)-4-Amino-5-oxopentanoate. Reaction R04109 (hemA), as in step 1 of module M00926.
Step 2: (S)-4-Amino-5-oxopentanoate <=> 5-Aminolevulinate. Reaction R02272 (hemL, gsaB), as in step 2 of module M00926.
Step 3: 5-Aminolevulinate <=> Porphobilinogen. Reaction R00036 (alaD), as in step 3 of module M00926.
Step 4: Porphobilinogen <=> Hydroxymethylbilane. Reaction R00084 (hemC), as in step 4 of module M00926.
Step 5: Hydroxymethylbilane <=> Uroporphyrinogen III. Reaction R03165 (hemD, nasF), as in step 5 of module M00926.
Step 6: Uroporphyrinogen III <=> Precorrin 2. 2 S-Adenosyl-L-methionine + Uroporphyrinogen III <=> 2 S-Adenosyl-L-homocysteine + Precorrin 2 (R03194, EC 2.1.1.107). Catalysed by uroporphyrinogen III methyltransferase / synthase: nasF.
Step 7: Precorrin 2 <=> Sirohydrochlorin. Precorrin 2 + NAD+ <=> Sirohydrochlorin + NADH + H+ (R03947, EC 1.3.1.76). Catalysed by precorrin-2 dehydrogenase: sirA (BpOF4_14425).
Step 8: Sirohydrochlorin <=> Siroheme. Siroheme + 2 H+ <=> Fe2+ + Sirohydrochlorin (R02864, EC 4.99.1.4). Catalysed by sirohydrochlorin ferrochelatase: BpOF4_14420.

PreQ1 biosynthesis, GTP => 7-Aminomethyl-7-deazaguanine (module M00988, complete in this genome)
Step 1: GTP <=> Formamidopyrimidine nucleoside triphosphate. Reaction R00428 (yciA), as in step 1 of module M00126.
Step 2: Formamidopyrimidine nucleoside triphosphate <=> 2,5-Diaminopyrimidine nucleoside triphosphate. Reaction R05046 (yciA), as in step 2 of module M00126.
Step 3: 2,5-Diaminopyrimidine nucleoside triphosphate <=> 2,5-Diamino-6-(5'-triphosphoryl-3',4'-trihydroxy-2'-oxopentyl)-amino-4-oxopyrimidine. Reaction R05048 (yciA), as in step 3 of module M00126.
Step 4: 2,5-Diamino-6-(5'-triphosphoryl-3',4'-trihydroxy-2'-oxopentyl)-amino-4-oxopyrimidine <=> 7,8-Dihydroneopterin 3'-triphosphate. Reaction R04639 (yciA), as in step 4 of module M00126.
Step 5: 7,8-Dihydroneopterin 3'-triphosphate <=> 6-Carboxy-5,6,7,8-tetrahydropterin. 7,8-Dihydroneopterin 3'-triphosphate + H2O <=> 6-Carboxy-5,6,7,8-tetrahydropterin + Acetaldehyde + Triphosphate (R09959, EC 4.1.2.50). Catalysed by 6-pyruvoyltetrahydropterin/6-carboxytetrahydropterin synthase: queD (BpOF4_19010).
